UTI89 (PaulineGHG/aucomana): aerobic respiration I (cytochrome c)
Organism: an organism or community that the file does not name
3 reactions and 32 genes.

1. hypothetical protein YjiJ
   4 a reduced c-type cytochrome [extracellular] + 8 H+ [cytosol] + dioxygen [cytosol] → 4 H+ [extracellular] + 2 H2O [cytosol] + 4 an oxidized c-type cytochrome [extracellular]
   Genes: (UTI89_C2741) or (UTI89_C5041) or (UTI89_C1536)

2. NADH dehydrogenase I
   5 H+ [cytosol] + a ubiquinone [cytosol] + NADH [cytosol] ⇌ 4 H+ [extracellular] + NAD+ [cytosol] + an ubiquinol [cytosol]
   Genes: (UTI89_C2560) or (UTI89_C2563) or (UTI89_C2558) or (UTI89_C0327) or (UTI89_C2561) or (UTI89_C2568) or (UTI89_C2557) or (UTI89_C4809 and UTI89_C4620) or (UTI89_C1237) or (UTI89_C2562) or (UTI89_C2556) or (UTI89_C2565) or (UTI89_C2559) or (UTI89_C2566) or (UTI89_C2564) or (UTI89_C2567) or (UTI89_C0872) or (UTI89_C1220) or (UTI89_C3398)

3. aromatic amino acid transport protein AroP
   succinate + a ubiquinone → an ubiquinol + fumarate  (cytosol)
   Genes: (UTI89_C4754) or (UTI89_C0720) or (UTI89_C4753) or (UTI89_C0719) or (UTI89_C0717) or (UTI89_C4751) or (UTI89_C0120) or (UTI89_C0718) or (UTI89_C4752)